Glycerophospholipid metabolism in Mannheimia succiniciproducens (strain MBEL55E)
Subsystem of Path2Models BMID000000141499, a genome-scale metabolic model of Mannheimia succiniciproducens (strain MBEL55E). It holds 23 reactions and 30 genes.
The model assigns no subsystems; reactions are grouped by the KEGG pathway of their KEGG reaction, so a group may be only a fragment of its pathway. Arrows are two-way because the pipeline did not curate directions.

1. CDP-diacylglycerol:L-serine 3-phosphatidyltransferase, EC 2.7.8.8
   H(+) + CMP + 3-sn-phosphatidyl-L-serine ⇌ a CDP-diacylglycerol + L-serine  (intracellular)
   Genes: MS0250 or MetaCyc_GHGM_254_MONOMER

2. CTP:phosphatidate cytidyltransferase, EC 2.7.7.41
   H(+) + diphosphate(3-) + a CDP-diacylglycerol ⇌ H(+) + a 1,2-diacylglycerol-3-phosphate + CTP(3-)  (intracellular)
   Genes: MS1926 or MetaCyc_GHGM_1981_MONOMER

3. acyl-CoA:1-acyl-sn-glycerol-3-phosphate 2-O-acyltransferase, EC 2.3.1.51
   a 1,2-diacylglycerol-3-phosphate + CoA ⇌ 1-acyl-sn-glycerol 3-phosphate + acyl-CoA  (intracellular)
   Genes: MS0510 or MetaCyc_GHGM_532_MONOMER

4. acyl-CoA:sn-glycerol-3-phosphate 1-O-acyltransferase, EC 2.3.1.15
   CoA + 1-acyl-sn-glycerol 3-phosphate ⇌ acyl-CoA + sn-glycerol 3-phosphate(2-)  (intracellular)
   Genes: MS0745 or MS1823 or MS1870 or MetaCyc_GHGM_1877_MONOMER or MetaCyc_GHGM_1925_MONOMER or MetaCyc_GHGM_772_MONOMER

5. sn-Glycero-3-phosphoethanolamine glycerophosphohydrolase, EC 3.1.4.2, 3.1.4.46
   H2O + sn-glycero-3-phosphoethanolamine zwitterion ⇌ H(+) + ethanolamine + sn-glycerol 3-phosphate(2-)  (intracellular)
   Genes: MS1992

6. L-1-phosphatidylethanolamine:L-serine phosphatidyltransferase, EC 2.7.8.29
   ethanolamine + 3-sn-phosphatidyl-L-serine ⇌ sn-glycero-3-phosphoethanolamine zwitterion + L-serine  (intracellular)
   Genes: MS1864

7. 1-Acyl-sn-glycero-3-phosphoethanolamine aldehydohydrolase, EC 3.1.1.5
   H2O + 1-acyl-sn-glycero-3-phosphoethanolamine ⇌ H(+) + sn-glycero-3-phosphoethanolamine zwitterion + fatty acid anion  (intracellular)
   Genes: MS0004

8. L-2-Lysophosphatidylethanolamine aldehydohydrolase, EC 3.1.1.5
   H2O + 2-acyl-sn-glycero-3-phosphoethanolamine ⇌ sn-glycero-3-phosphoethanolamine zwitterion + fatty acid anion  (intracellular)
   Genes: MS0004

9. R02744, EC 3.1.1.5
   H2O + 2-acylglycerophosphocholine ⇌ H(+) + L-alpha-glycerophosphocholine + fatty acid anion  (intracellular)
   Genes: MS0004

10. 1-Acyl-sn-glycero-3-phosphocholine acylhydrolase, EC 3.1.1.4, 3.1.1.5
   H2O + 1-acylglycerophosphocholine ⇌ L-alpha-glycerophosphocholine + fatty acid anion  (intracellular)
   Genes: MS0004

11. sn-Glycero-3-phosphocholine glycerophosphohydrolase, EC 3.1.4.2, 3.1.4.46
   H2O + L-alpha-glycerophosphocholine ⇌ H(+) + sn-glycerol 3-phosphate(2-) + choline  (intracellular)
   Genes: MS1992

12. sn-Glycerol-3-phosphate:NAD+ 2-oxidoreductase, EC 1.1.1.261, 1.1.1.8, 1.1.1.94
   H(+) + NADH(2-) + glycerone phosphate ⇌ sn-glycerol 3-phosphate(2-) + NAD(+)  (intracellular)
   Genes: MS2213

13. sn-Glycerol-3-phosphate:NADP+ 2-oxidoreductase, EC 1.1.1.261, 1.1.1.94
   H(+) + NADPH + glycerone phosphate ⇌ NADP(+) + sn-glycerol 3-phosphate(2-)  (intracellular)
   Genes: MS2213 or MetaCyc_GHGM_2272_MONOMER

14. sn-Glycerol-3-phosphate:(acceptor) 2-oxidoreductase, EC 1.1.5.3, 1.1.99.5
   H(+) + sn-glycerol 3-phosphate(2-) + FAD ⇌ H(+) + FADH2 + glycerone phosphate  (intracellular)
   Genes: MS1993 or MS1994 or MS1995

15. Phosphatidylglycerophosphate phosphohydrolase, EC 3.1.3.27
   H2O + 3-(3-sn-phosphatidyl)-sn-glycerol 1-phosphate ⇌ sn-glycerol 3-phosphate(2-) + phosphate  (intracellular)
   Genes: MS0973 or MS1532 or MetaCyc_GHGM_1577_MONOMER

16. CTP:sn-glycerol-3-phosphate cytidylyltransferase, EC 2.7.7.39
   H(+) + diphosphate(3-) + CDP-glycerol(2-) ⇌ H(+) + CTP(3-) + sn-glycerol 3-phosphate(2-)  (intracellular)
   Genes: MS0658

17. CTP:1,2-diacyl-sn-glycerol 3-phosphotransferase, EC 2.7.1.174
   H(+) + a 1,2-diacylglycerol-3-phosphate + CDP ⇌ 1,2-diacyl-sn-glycerol + CTP(3-)  (intracellular)
   Genes: MS0242

18. ATP:1,2-diacylglycerol 3-phosphotransferase, EC 2.7.1.107
   H(+) + a 1,2-diacylglycerol-3-phosphate + ADP ⇌ ATP + 1,2-diacyl-sn-glycerol  (intracellular)
   Genes: MS0242

19. 1,2-diacyl-sn-glycerol 3-phosphate phosphohydrolase, EC 3.1.3.4, 3.1.3.81
   1,2-diacyl-sn-glycerol + phosphate ⇌ a 1,2-diacylglycerol-3-phosphate + H2O  (intracellular)
   Genes: MS0242

20. CDP-diacylglycerol:sn-glycerol-3-phosphate 3-phosphatidyltransferase, EC 2.7.8.5
   H(+) + CMP + 3-(3-sn-phosphatidyl)-sn-glycerol 1-phosphate ⇌ a CDP-diacylglycerol + sn-glycerol 3-phosphate(2-)  (intracellular)
   Genes: MS0959 or MetaCyc_GHGM_995_MONOMER

21. CDP-diacylglycerol:phosphatidylglycerol 3-phosphatidyltransferase, EC 2.7.8.-, 2.7.8.5
   H(+) + CMP + a cardiolipin ⇌ a CDP-diacylglycerol + sn-glycerol 3-phosphate(2-)  (intracellular)
   Genes: MS1171 or MetaCyc_GHGM_1206_MONOMER

22. R07390, EC 2.7.8.-
   alditol + a cardiolipin ⇌ 2 sn-glycerol 3-phosphate(2-)  (intracellular)
   Genes: MS1171 or MetaCyc_GHGM_1206_MONOMER

23. Phsophatidyl-L-serine carboxy-lyase, EC 4.1.1.65
   H(+) + 3-sn-phosphatidyl-L-serine ⇌ CO(2) + sn-glycero-3-phosphoethanolamine zwitterion  (intracellular)
   Genes: MS1864 or MetaCyc_GHGM_1920_MONOMER